Pathway: Teichoic acid biosynthesis - Streptococcus pneumoniae 70585 (serotype 5)
KEGG pathway snm00552
Organism: Streptococcus pneumoniae 70585 (serotype 5) (Prokaryotes > Bacteria > Bacilli > Streptococcus)
The steps and any description are KEGG's general ones. This genome's genes are matched to them by orthology.
Class: Metabolism > Glycan biosynthesis and metabolism

[Reactions]
Choline => Choline phosphate. ATP + Choline <=> ADP + Choline phosphate (R01021, EC 2.7.1.32). Catalysed by choline kinase: SP70585_1332.
Choline phosphate => CDP-choline. CTP + Choline phosphate <=> Diphosphate + CDP-choline (R01890, EC 2.7.7.15). Catalysed by choline-phosphate cytidylyltransferase: SP70585_1330.
CDP-choline + (FucNAc4N)1 (GalNAc)2 (Glc)1 (Rib-ol)1 (P)1 (PP-Und)1 => (Cho)1 (FucNAc4N)1 (GalNAc)2 (Glc)1 (Rib-ol)1 (P)2 (PP-Und)1. CDP-choline + G13199 <=> CMP + G13200 (R12821, EC 2.7.8.-). Catalysed by lipopolysaccharide cholinephosphotransferase: SP70585_1336.
(Cho)1 (FucNAc4N)1 (GalNAc)2 (Glc)1 (Rib-ol)1 (P)2 (PP-Und)1 + CDP-choline => (Cho)2 (FucNAc4N)1 (GalNAc)2 (Glc)1 (Rib-ol)1 (P)3 (PP-Und)1. CDP-choline + G13200 <=> CMP + G13201 (R12822, EC 2.7.8.-). Catalysed by teichoic acid cholinephosphotransferase: SP70585_1337.
(Cho)2 (FucNAc4N)1 (GalNAc)2 (Glc)1 (Rib-ol)1 (P)3 (PP-Und)1 => (Cho)4 (FucNAc4N)2 (GalNAc)4 (Glc)2 (Rib-ol)2 (*)1 (P)6 (PP-Und)1. n G13201 <=> (n-1) di-trans,poly-cis-Undecaprenyl diphosphate + G13202 (R12823, EC 2.4.1.-). Catalysed by teichoic acid polymerase: SP70585_1403.
alpha-Glc-DAG + (Cho)4 (FucNAc4N)2 (GalNAc)4 (Glc)2 (Rib-ol)2 (*)1 (P)6 (PP-Und)1 => (Cho)4 (DAG)1 (FucNAc4N)2 (GalNAc)4 (Glc)3 (Rib-ol)2 (*)1 (P)6. G13202 + alpha-Glc-DAG <=> G13203 + di-trans,poly-cis-Undecaprenyl diphosphate (R12905). Catalysed by lipoteichoic acid ligase: SP70585_1950.
di-trans,poly-cis-Undecaprenyl diphosphate => di-trans,poly-cis-Undecaprenyl phosphate. di-trans,poly-cis-Undecaprenyl diphosphate + H2O <=> di-trans,poly-cis-Undecaprenyl phosphate + Orthophosphate (R05627, EC 3.6.1.27). Catalysed by undecaprenyl-diphosphatase: SP70585_0528; undecaprenyl-diphosphatase: SP70585_0551.
D-Alanine + (DAG)1 (Glc)2 (GlcNAc)1 (Gro)2 (*)1 (P)2 => (Ala)1 (DAG)1 (Glc)2 (GlcNAc)1 (Gro)2 (*)1 (P)2. ATP + D-Alanine + G13185 <=> AMP + Diphosphate + G13186 (R12812, EC 6.1.1.13). Catalysed by D-alanine--poly(phosphoribitol) ligase subunit 1: dltA (SP70585_2304); D-alanine transfer protein: SP70585_2300; D-alanine--poly(phosphoribitol) ligase subunit 2: dltC (SP70585_2301).
D-Alanine + (DAG)1 (Gal)2 (Glc)1 (Gro)2 (*)1 (P)2 => (Ala)1 (DAG)1 (Gal)2 (Glc)1 (Gro)2 (*)1 (P)2. ATP + D-Alanine + G13192 <=> AMP + Diphosphate + G13193 (R12904, EC 6.1.1.13). Catalysed by D-alanine--poly(phosphoribitol) ligase subunit 1: dltA; D-alanine transfer protein: SP70585_2300; D-alanine--poly(phosphoribitol) ligase subunit 2: dltC.
di-trans,poly-cis-Undecaprenyl phosphate + UDP-AATGal => (FucNAc4N)1 (PP-Und)1. UDP-AATGal + di-trans,poly-cis-Undecaprenyl phosphate <=> G13195 + UMP (R12816, EC 2.7.8.-). Catalysed by AATGal transferase: SP70585_1892.
CDP-ribitol + (FucNAc4N)1 (Glc)1 (PP-Und)1 => (FucNAc4N)1 (Glc)1 (Rib-ol)1 (P)1 (PP-Und)1. CDP-ribitol + G13196 <=> CMP + G13197 (R12818). Catalysed by teichoic acid ribitol-phosphate transferase: SP70585_1406.
UDP-N-acetyl-D-galactosamine + (FucNAc4N)1 (Glc)1 (Rib-ol)1 (P)1 (PP-Und)1 => (FucNAc4N)1 (GalNAc)1 (Glc)1 (Rib-ol)1 (P)1 (PP-Und)1. UDP-N-acetyl-D-galactosamine + G13197 <=> UDP + G13198 (R12819, EC 2.4.1.-). Catalysed by teichoic acid N-acetylgalactosaminyltransferase: SP70585_1404.
UDP-N-acetyl-D-galactosamine + (FucNAc4N)1 (GalNAc)1 (Glc)1 (Rib-ol)1 (P)1 (PP-Und)1 => (FucNAc4N)1 (GalNAc)2 (Glc)1 (Rib-ol)1 (P)1 (PP-Und)1. UDP-N-acetyl-D-galactosamine + G13198 <=> UDP + G13199 (R12820, EC 2.4.1.-). Catalysed by teichoic acid N-acetylgalactosaminyltransferase: SP70585_1405.
PolyGroP-WTA + UDP-D-glucose => alpha-Glycosylated WTA. n UDP-D-glucose + PolyGroP-WTA <=> n UDP + alpha-Glycosylated WTA (R12862, EC 2.4.1.52). Catalysed by poly(glycerol-phosphate) alpha-glucosyltransferase: SP70585_1798.
D-Alanine + alpha-Glycosylated WTA => (Ala)1 (Glc)1 (GlcNAc)1 (Gro)2 (ManNAc)1 (*)1 (P)2 (PP-Und)1. ATP + D-Alanine + alpha-Glycosylated WTA <=> AMP + Diphosphate + G13180 (R12863, EC 6.1.1.13). Catalysed by D-alanine--poly(phosphoribitol) ligase subunit 1: dltA; D-alanine transfer protein: SP70585_2300; D-alanine--poly(phosphoribitol) ligase subunit 2: dltC.
D-Alanine + beta-Glycosylated WTA => (Ala)1 (Glc)1 (GlcNAc)1 (Gro)1 (ManNAc)1 (Rib-ol)2 (*)1 (P)3 (PP-Und)1. ATP + D-Alanine + beta-Glycosylated WTA <=> AMP + Diphosphate + G13171 (R12867, EC 6.1.1.13). Catalysed by D-alanine--poly(phosphoribitol) ligase subunit 1: dltA; D-alanine transfer protein: SP70585_2300; D-alanine--poly(phosphoribitol) ligase subunit 2: dltC.
D-Alanine + alpha-O-GlcNAcylated WTA => (Ala)1 (GlcNAc)2 (Gro)2 (ManNAc)1 (Rib-ol)1 (*)1 (P)3 (PP-Und)1. ATP + D-Alanine + alpha-O-GlcNAcylated WTA <=> AMP + Diphosphate + G13175 (R12871, EC 6.1.1.13). Catalysed by D-alanine--poly(phosphoribitol) ligase subunit 1: dltA; D-alanine transfer protein: SP70585_2300; D-alanine--poly(phosphoribitol) ligase subunit 2: dltC.
D-Alanine + beta-O-GlcNAcylated WTA => (Ala)1 (GlcNAc)2 (Gro)2 (ManNAc)1 (Rib-ol)1 (*)1 (P)3 (PP-Und)1. ATP + D-Alanine + beta-O-GlcNAcylated WTA <=> AMP + Diphosphate + G13177 (R12873, EC 6.1.1.13). Catalysed by D-alanine--poly(phosphoribitol) ligase subunit 1: dltA; D-alanine transfer protein: SP70585_2300; D-alanine--poly(phosphoribitol) ligase subunit 2: dltC.
D-Alanine + (GlcNAc)2 (Gro)2 (ManNAc)1 (Rib-ol)1 (*)1 (P)3 (PP-Und)1 => (Ala)1 (GlcNAc)2 (Gro)2 (ManNAc)1 (Rib-ol)1 (*)1 (P)3 (PP-Und)1. ATP + D-Alanine + G13178 <=> AMP + Diphosphate + G13179 (R12875, EC 6.1.1.13). Catalysed by D-alanine--poly(phosphoribitol) ligase subunit 1: dltA; D-alanine transfer protein: SP70585_2300; D-alanine--poly(phosphoribitol) ligase subunit 2: dltC.
UDP-N-acetyl-alpha-D-glucosamine => UDP-2-acetamido-4-dehydro-2,6-dideoxyglucose. UDP-N-acetyl-alpha-D-glucosamine <=> UDP-2-acetamido-4-dehydro-2,6-dideoxyglucose + H2O (R10266, EC 4.2.1.135). Catalysed by UDP-N-acetylglucosamine 4,6-dehydratase: SP70585_0166.
UDP-2-acetamido-4-dehydro-2,6-dideoxyglucose => UDP-AATGal. UDP-2-acetamido-4-dehydro-2,6-dideoxyglucose + L-Glutamate <=> UDP-AATGal + 2-Oxoglutarate (R12906, EC 2.6.1.-). Catalysed by UDP-4-amino-4,6-dideoxy-N-acetyl-beta-L-altrosamine / UDP-2-acetamido-4-dehydro-2,6-dideoxyglucose transaminase: SP70585_1891.
UDP-D-glucose + 1,2-Diacyl-sn-glycerol => alpha-Glc-DAG. UDP-D-glucose + 1,2-Diacyl-sn-glycerol <=> UDP + alpha-Glc-DAG (R12902, EC 2.4.1.337). Catalysed by 1,2-diacylglycerol 3-alpha-glucosyltransferase: SP70585_1150.
UDP-D-galactose + alpha-Glc-DAG => GalGlc-DAG. UDP-D-galactose + alpha-Glc-DAG <=> UDP + GalGlc-DAG (R12903, EC 2.4.1.-). Catalysed by 1,2-diacylglycerol-3-alpha-glucose alpha-1,2-galactosyltransferase: SP70585_1149.

[Other genes on the map]
SP70585_1407: transcriptional regulator, LytR family [K01005; EC 2.7.8.-]
SP70585_2021: regulator of lytrabc operon [K01005; EC 2.7.8.-]
